EMBL GEMs Methylobacterium populi BJ001: Carbohydrates and related molecules
Organism: Methylobacterium populi BJ001
11 reactions and 8 genes.
The model file names no subsystems; reactions are grouped by the subsystem or pathway that their identifiers have in BiGG, VMH, KEGG or MetaCyc, so a group may be only a fragment of its pathway.

1. Aldehyde dehydrogenase  propanal  NAD
   H2O + Nicotinamide adenine dinucleotide + Propanal => 2 H+ + Nicotinamide adenine dinucleotide - reduced + Propionate (n-C3:0)  (cytosol)
   Genes: MPOP_RS06255

2. Aldehyde dehydrogenase  aminoacetaldehyde  NAD
   H2O + Nicotinamide adenine dinucleotide + Aminoacetaldehyde => Glycine + H+ + Nicotinamide adenine dinucleotide - reduced  (cytosol)
   Genes: MPOP_RS06255

3. Aldehyde dehydrogenase  hexanal  NAD, EC 1.2.1.3, 1.2.1.36, 1.2.1.48
   H2O + Nicotinamide adenine dinucleotide + Hexanal => 2 H+ + Hexanoate (n-C6:0) + Nicotinamide adenine dinucleotide - reduced  (cytosol)
   Genes: MPOP_RS06255

4. Arabinose reductase, EC 1.1.1.2, 1.1.1.21
   L-Arabinose + H+ + Nicotinamide adenine dinucleotide phosphate - reduced <=> Nicotinamide adenine dinucleotide phosphate + L Arabinitol  (cytosol)
   Genes: MPOP_RS09915

5. FORAMD, EC 3.5.1.49
   H2O + Formamide => Formate + Ammonium  (cytosol)
   Genes: MPOP_RS05590 or MPOP_RS05645

6. Glyoxalate carboligase, EC 4.1.1.47
   2 Glyoxylate + H+ => CO2 + 2 Hydroxy 3 oxopropanoate  (cytosol)

7. 2 hydroxy 3 oxopropionate reductase  NAD, EC 1.1.1, 1.1.1.60
   (R)-Glycerate + Nicotinamide adenine dinucleotide <=> H+ + Nicotinamide adenine dinucleotide - reduced + 2 Hydroxy 3 oxopropanoate  (cytosol)
   Genes: MPOP_RS13810

8. Methyl cis aconitase
   2-Methylcitrate <=> Methylisocitrate  (cytosol)

9. Maltodextrin glucosidase  dextrin
   2 H2O + Dextrin => 2 D-Glucose  (cytosol)
   Genes: MPOP_RS09930

10. B phosphoglucomutase, EC 5.4.2.6
   Beta D glucose 6 phosphate <=> Beta D Glucose 1 phosphate  (cytosol)
   Genes: MPOP_RS02635

11. Tartrate decarboxylase, EC 4.1.1.73
   H+ + L-tartrate => CO2 + (R)-Glycerate  (cytosol)
   Genes: MPOP_RS23000

Genes: MPOP_RS06255, MPOP_RS09915, MPOP_RS05590, MPOP_RS05645, MPOP_RS13810, MPOP_RS09930, MPOP_RS02635, MPOP_RS23000